One subsystem of AGORA2 Salmonella enterica subsp enterica serovar Agona str 02 O 05, a genome-scale metabolic model of Salmonella enterica subsp enterica serovar Agona str 02 O 05, version 2.01: 3 reactions and 2 genes.

- Glycodeoxycholic Acid + H2O => deoxycholic acid + Glycine + H+ in the periplasm. Glycodeoxycholate hydrolysis by bile salt hydrolase (EC 3.5.1.24), periplasmatic, no gene assigned.
- 3alpha,7alpha,12alpha,24-Tetrahydroxy-5beta-cholestanoyl-CoA + NAD+ <=> 3alpha,7alpha,12alpha-trihydroxy-24-oxo-5beta-cholestan-26-oyl-CoA(4-) + H+ + NADH in the cytosol. rxn03289, encoded by SA02_RS13465 or SA02_RS18515.
- H2O + Taurodeoxycholic acid => deoxycholic acid + Taurine in the periplasm. Taurodeoxycholate hydrolysis by bile salt hydrolase (EC 3.5.1.24), periplasmatic, no gene assigned.

Genes: SA02_RS13465, SA02_RS18515

Subsystem: Bile acid metabolism